Reactions with no subsystem in an organism or community that the file does not name (part 2 of 3)
Subsystem of EL (cumbof/muODE), a genome-scale metabolic model of an organism or community that the file does not name. It holds 435 reactions and 87 genes.

136. diphosphate transport in via ABC system
   H2O [cytosol] + ATP [cytosol] + PPi [extracellular space] → H+ [cytosol] + ADP [cytosol] + Phosphate [cytosol] + PPi [cytosol]
   Genes: CP001726_1_1801

137. L-rhamnose transport via proton symport
   H+ [extracellular space] + L-Rhamnose [extracellular space] ⇌ H+ [cytosol] + L-Rhamnose [cytosol]
   Genes: CP001726_1_1218 or CP001726_1_1219 or CP001726_1_2143
   MetaNetX MNXR104041

138. sulfate transport in via proton symport, EC 2.A.53.-.-
   2 H+ [extracellular space] + Sulfate [extracellular space] ⇌ 2 H+ [cytosol] + Sulfate [cytosol]

139. sulfate transport via sodium symport
   2 Na+ [extracellular space] + Sulfate [extracellular space] ⇌ 2 Na+ [cytosol] + Sulfate [cytosol]

140. ATP:sulfate adenylyltransferase, EC 2.7.7.4
   ATP + Sulfate ⇌ PPi + APS  (cytosol)
   KEGG R00529; MetaNetX MNXR104240

141. AMP,sulfite:acceptor oxidoreductase (adenosine-5'-phosphosulfate-forming), EC 1.8.99.2
   FADH2 + APS → 2 H+ + AMP + FAD + Sulfite  (cytosol)
   KEGG R08553; MetaNetX MNXR112091

142. L-alanine transport via ABC system (periplasm), EC 3.6.3.22
   H2O [cytosol] + ATP [cytosol] + L-Alanine [extracellular space] → H+ [cytosol] + ADP [cytosol] + Phosphate [cytosol] + L-Alanine [cytosol]
   Genes: CP001726_1_1131 or CP001726_1_244 or CP001726_1_663

143. Mercury (Hg+2) ABC transporter (periplasm)
   H2O [cytosol] + ATP [cytosol] + Hg2+ [cytosol] → H+ [cytosol] + ADP [cytosol] + Phosphate [cytosol] + Hg2+ [extracellular space]
   Genes: CP001726_1_1541 or CP001726_1_1550 or CP001726_1_2300

144. K(+)-importing ATPase, EC 3.6.3.10, 3.6.3.12, 7.2.2.d
   H2O [cytosol] + ATP [cytosol] + K+ [extracellular space] → H+ [cytosol] + ADP [cytosol] + Phosphate [cytosol] + K+ [cytosol]
   Genes: CP001726_1_1396 or CP001726_1_2840 or CP001726_1_2841
   MetaNetX MNXR100657

145. Mg2+-importing ATPase, EC 3.6.3.2, 7.2.2.m
   H2O [cytosol] + ATP [cytosol] + Mg [extracellular space] → H+ [cytosol] + ADP [cytosol] + Phosphate [cytosol] + Mg [cytosol]
   Genes: CP001726_1_1396
   MetaNetX MNXR101505

146. magnesium (Mg+2) transport in/out via proton antiport (periplasm)
   2 H+ [cytosol] + Mg [extracellular space] ⇌ 2 H+ [extracellular space] + Mg [cytosol]

147. Lead (Pb+2) ABC transporter
   H2O [cytosol] + ATP [cytosol] + Pb [cytosol] → H+ [cytosol] + ADP [cytosol] + Phosphate [cytosol] + Pb [extracellular space]
   Genes: CP001726_1_1541 or CP001726_1_1550 or CP001726_1_2300 or CP001726_1_569

148. H+/K+ gastric/non-gastric P-ATPase and ABC ATPase
   H2O [cytosol] + ATP [cytosol] + K+ [extracellular space] → ADP [cytosol] + Phosphate [cytosol] + H+ [extracellular space] + K+ [cytosol]
   Genes: CP001726_1_1396 or CP001726_1_2840 or CP001726_1_2841
   MetaNetX MNXR100657

149. Na+/K+-exchanging ATPase
   H2O [cytosol] + ATP [cytosol] + Na+ [cytosol] + K+ [extracellular space] → H+ [cytosol] + ADP [cytosol] + Phosphate [cytosol] + Na+ [extracellular space] + K+ [cytosol]
   Genes: CP001726_1_1396 or CP001726_1_2840 or CP001726_1_2841

150. potassium sodium antiporter
   Na+ [extracellular space] + K+ [cytosol] ⇌ Na+ [cytosol] + K+ [extracellular space]
   Genes: CP001726_1_1157 or CP001726_1_1939 or CP001726_1_2741 or CP001726_1_2769 or CP001726_1_2974
   MetaNetX MNXR101907

151. CoA transporter
   CoA [extracellular space] ⇌ CoA [cytosol]

152. ATP phosphohydrolase (polar-amino-acid-importing), EC 3.6.3.21
   H2O [cytosol] + ATP [cytosol] + Glycine [extracellular space] → H+ [cytosol] + ADP [cytosol] + Phosphate [cytosol] + Glycine [cytosol]
   Genes: CP001726_1_84

153. ATP phosphohydrolase (polar-amino-acid-importing), EC 3.6.3.21
   H2O [cytosol] + ATP [cytosol] + L-Serine [extracellular space] → H+ [cytosol] + ADP [cytosol] + Phosphate [cytosol] + L-Serine [cytosol]
   Genes: CP001726_1_1131 or CP001726_1_244 or CP001726_1_663

154. Phosphatidylserine syntase (n-C18:0), EC 2.7.8.8
   L-Serine + CDP-1,2-dioctadecanoylglycerol → 2 H+ + CMP + phosphatidylserine dioctadecanoyl  (cytosol)

155. Phosphatidylserine decarboxylase (n-C18:0), EC 4.1.1.65
   2 H+ + phosphatidylserine dioctadecanoyl → CO2 + phosphatidylethanolamine dioctadecanoyl  (cytosol)

156. isoheptadecanoyl-CDPdiacylglycerol-serine O-phosphatidyltransferase, EC 2.7.8.8
   L-Serine + CDP-1,2-diisoheptadecanoylglycerol → 2 H+ + CMP + Diisoheptadecanoylphosphatidylserine  (cytosol)

157. isoheptadecanoyl-phosphatidylserine decarboxylase, EC 4.1.1.65
   2 H+ + Diisoheptadecanoylphosphatidylserine ⇌ CO2 + Diisoheptadecanoylphosphatidylethanolamine  (cytosol)

158. anteisoheptadecanoyl-CDPdiacylglycerol-serine O-phosphatidyltransferase, EC 2.7.8.8
   L-Serine + CDP-1,2-dianteisoheptadecanoylglycerol → 2 H+ + CMP + Dianteisoheptadecanoylphosphatidylserine  (cytosol)

159. anteisoheptadecanoyl-phosphatidylserine decarboxylase, EC 4.1.1.65
   2 H+ + Dianteisoheptadecanoylphosphatidylserine ⇌ CO2 + Dianteisoheptadecanoylphosphatidylethanolamine  (cytosol)

160. L-Serine hydro-lyase (deaminating), EC 4.3.1.17
   L-Serine ⇌ H2O + Dehydroalanine  (cytosol)
   KEGG R00590; MetaNetX MNXR104344

161. 2-Aminoacrylate aminohydrolase, EC 4.3.1.17
   H2O + Dehydroalanine → Pyruvate + NH3  (cytosol)
   KEGG R08698; MetaNetX MNXR94778

162. pyruvate reversible transport via proton symport
   H+ [extracellular space] + Pyruvate [extracellular space] ⇌ Pyruvate [cytosol] + H+ [cytosol]

163. phosphate ABC transporter permease protein
   3 H+ [cytosol] + PPi [cytosol] → 3 H+ [extracellular space] + PPi [extracellular space]
   Genes: CP001726_1_1801

164. transport of fumarate [extraorganism-cytosol](secondary symport)
   H+ [extracellular space] + Fumarate [periplasm] ⇌ H+ [cytosol] + Fumarate [cytosol]
   Genes: CP001726_1_1471

165. Transport of dicarboxylates, extracellular, EC 2.A.56.-.-
   2 H+ [extracellular space] + Fumarate [extracellular space] ⇌ 2 H+ [cytosol] + Fumarate [cytosol]
   Genes: CP001726_1_1471

166. FUMt3
   Fumarate [cytosol] + H+ [extracellular space] → H+ [cytosol] + Fumarate [extracellular space]
   Genes: CP001726_1_1471

167. transport of no3- [extraorganism-cytosol](secondary symport)
   H+ [extracellular space] + Nitrate [periplasm] ⇌ H+ [cytosol] + Nitrate [cytosol]

168. nitrate transport in via proton symport
   Nitrate [extracellular space] + H+ [extracellular space] ⇌ H+ [cytosol] + Nitrate [cytosol]

169. NO3t3
   Nitrate [cytosol] + H+ [extracellular space] → H+ [cytosol] + Nitrate [extracellular space]

170. nitrate-transporting ATPase, EC 3.6.3.26, 7.3.2.e
   H2O [cytosol] + ATP [cytosol] + Nitrate [extracellular space] → H+ [cytosol] + ADP [cytosol] + Phosphate [cytosol] + Nitrate [cytosol]
   Genes: CP001726_1_1735 or CP001726_1_2854
   MetaNetX MNXR101991

171. transport of l-tyrosine [extraorganism-cytosol](secondary symport)
   H+ [extracellular space] + L-Tyrosine [periplasm] ⇌ H+ [cytosol] + L-Tyrosine [cytosol]
   Genes: CP001726_1_2926

172. TYRt6, EC 2.A.3.1.-
   H+ [extracellular space] + L-Tyrosine [extracellular space] ⇌ H+ [cytosol] + L-Tyrosine [cytosol]
   Genes: CP001726_1_2926
   MetaNetX MNXR105003

173. L-tyrosine transport in via proton antiport (vacuolar)
   L-Tyrosine [cytosol] + H+ [extracellular space] → H+ [cytosol] + L-Tyrosine [extracellular space]
   Genes: CP001726_1_2926

174. Taurine transport via proton symport
   H+ [extracellular space] + Taurine [extracellular space] ⇌ H+ [cytosol] + Taurine [cytosol]
   Genes: CP001726_1_1156 or CP001726_1_149

175. D-Arabinose transport via proton symport
   H+ [extracellular space] + D-Arabinose [extracellular space] ⇌ H+ [cytosol] + D-Arabinose [cytosol]
   Genes: CP001726_1_149 or CP001726_1_2298

176. Agmatine transport via proton antiport
   Agmatine [cytosol] + 2 H+ [extracellular space] → 2 H+ [cytosol] + Agmatine [extracellular space]
   Genes: CP001726_1_2186

177. NADH-Ubiquinone Oxidoreductase (Na+ translocating)
   H+ [cytosol] + NADH [cytosol] + 2 Na+ [cytosol] + Ubiquinone-8 [cytosol] → NAD [cytosol] + 2 Na+ [extracellular space] + Ubiquinol-8 [cytosol]
   Genes: CP001726_1_1074 or CP001726_1_1156 or CP001726_1_1157 or CP001726_1_1296 or CP001726_1_1447 or CP001726_1_149 or CP001726_1_1939 or CP001726_1_2132 or CP001726_1_2741 or CP001726_1_2769 or CP001726_1_2974 or CP001726_1_71

178. D-mannose transport via ABC system
   H2O [cytosol] + ATP [cytosol] + D-Mannose [extracellular space] → H+ [cytosol] + ADP [cytosol] + Phosphate [cytosol] + D-Mannose [cytosol]
   Genes: CP001726_1_1220

179. folate ABC transporter
   H2O [cytosol] + ATP [cytosol] + Folate [extracellular space] → H+ [cytosol] + ADP [cytosol] + Phosphate [cytosol] + Folate [cytosol]
   Genes: CP001726_1_998 or CP001726_1_999

180. Dihydrofolate:NAD+ oxidoreductase, EC 1.5.1.3
   NAD + Dihydrofolate ⇌ H+ + NADH + Folate  (cytosol)
   KEGG R02235; MetaNetX MNXR97399

181. H2Ot5
   H2O [extracellular space] ⇌ H2O [cytosol]
   MetaNetX MNXR98641

182. CO2 transporter via diffusion
   CO2 [extracellular space] ⇌ CO2 [cytosol]
   MetaNetX MNXR96810

183. O2 transport via diffusion
   O2 [extracellular space] ⇌ O2 [cytosol]
   MetaNetX MNXR102090

184. 5-Methylthio-D-ribose transport in/out via proton symport
   H+ [extracellular space] + 5-Methylthio-D-ribose [extracellular space] ⇌ H+ [cytosol] + 5-Methylthio-D-ribose [cytosol]

185. propionate transp or t in via proton symp or t, EC 2.A.20.-.-
   H+ [extracellular space] + Propionate [extracellular space] ⇌ H+ [cytosol] + Propionate [cytosol]

186. Urea transport via facilitate diffusion
   Urea [extracellular space] ⇌ Urea [cytosol]
   MetaNetX MNXR105156

187. (R)-Propane-1,2-diol transport via diffusion (extracellular to periplasm)
   (R)-1,2-Propanediol [cytosol] ⇌ (R)-1,2-Propanediol [extracellular space]
   MetaNetX MNXR94683

188. (S)-Propane-1,2-diol transport via diffusion (extracellular to periplasm)
   1,2-Propanediol [cytosol] ⇌ 1,2-Propanediol [extracellular space]

189. Cyanide transport via diffusion (extracellular to periplasm)
   HCN [cytosol] ⇌ HCN [extracellular space]

190. Dimethyl sulfoxide transport via diffusion (extracellular to periplasm)
   DMSO [cytosol] ⇌ DMSO [extracellular space]
   MetaNetX MNXR97533

191. Dimethyl sulfide transport via diffusion (extracellular to periplasm)
   Methyl sulfide [cytosol] ⇌ Methyl sulfide [extracellular space]

192. ethanol transport via diffusion (extracellular to periplasm)
   Ethanol [cytosol] ⇌ Ethanol [extracellular space]
   MetaNetX MNXR97980

193. Glyceraldehyde transport via diffusion (extracellular to periplasm)
   D-Glyceraldehyde [cytosol] ⇌ D-Glyceraldehyde [extracellular space]

194. hydrogen peroxide transport via diffusion (external)
   H2O2 [cytosol] ⇌ H2O2 [extracellular space]
   MetaNetX MNXR98640

195. hydrogen transport via diffusion (extracellular to periplasm)
   H2 [cytosol] ⇌ H2 [extracellular space]

196. molybdate transport via diffusion (extracellular to periplasm)
   Molybdate [cytosol] ⇌ Molybdate [extracellular space]

197. nitrious oxide transport via diffusion (extracellular to periplasm)
   Nitrous oxide [cytosol] ⇌ Nitrous oxide [extracellular space]

198. nitric oxide transport via diffusion (extracellular to periplasm)
   NO [cytosol] ⇌ NO [extracellular space]

199. propanal transport via diffusion (extracellular to periplasm)
   Propanal [cytosol] ⇌ Propanal [extracellular space]

200. Trimethylamine N-oxide transport via diffusion (extracellular to periplasm)
   (CH3)3NO [cytosol] ⇌ (CH3)3NO [extracellular space]

201. Methanethiol Transport
   MTTL [extracellular space] ⇌ MTTL [cytosol]

202. Methane Transport
   Methane [extracellular space] ⇌ Methane [cytosol]
   MetaNetX MNXR96664

203. CO transporter via diffusion
   H+ [extracellular space] + CO [cytosol] ⇌ H+ [cytosol] + CO [extracellular space]
   MetaNetX MNXR96863

204. Methanol diffusion
   Methanol [extracellular space] ⇌ Methanol [cytosol]
   MetaNetX MNXR101464

205. methanol:NAD+ oxidoreductase, EC 1.1.1.244
   NAD + Methanol ⇌ H+ + NADH + Formaldehyde  (cytosol)
   KEGG R00605; MetaNetX MNXR95708

206. formaldehyde transport via diffusion (extracellular to periplasm)
   Formaldehyde [cytosol] ⇌ Formaldehyde [extracellular space]

207. Nitrogen exchange, diffusion
   N2 [extracellular space] ⇌ N2 [cytosol]

208. Ex16
   hn [extracellular space] ⇌ hn [cytosol]

209. TrnRxn_cpd03662
   n-Butanol [cytosol] ⇌ n-Butanol [extracellular space]

210. Acetone diffusion
   Acetone [cytosol] ⇌ Acetone [extracellular space]

211. rxn90023_c0
   1,3-Propanediol [cytosol] ⇌ 1,3-Propanediol [extracellular space]

212. skatole diffusion
   Skatole [extracellular space] ⇌ Skatole [cytosol]

213. Butyrate transport via proton symport, reversible
   H+ [extracellular space] + Butyrate [extracellular space] ⇌ H+ [cytosol] + Butyrate [cytosol]

214. ATP:NAD+ 2'-phosphotransferase, EC 2.7.1.23
   ATP + NAD → H+ + ADP + NADP  (cytosol)
   KEGG R00104; MetaNetX MNXR101882

215. carbonate hydro-lyase (carbon-dioxide-forming), EC 4.2.1.1
   H+ + H2CO3 ⇌ CO2 + H2O  (cytosol)
   KEGG R00132, R10092; MetaNetX MNXR100482

216. ATP:oxaloacetate carboxy-lyase (transphosphorylating;phosphoenolpyruvate-forming), EC 4.1.1.49
   ATP + Oxaloacetate ⇌ CO2 + ADP + Phosphoenolpyruvate  (cytosol)
   KEGG R00341; MetaNetX MNXR103099

217. (R)-Methylmalonyl-CoA CoA-carbonylmutase, EC 5.4.99.2
   L-methylmalonyl-CoA ⇌ Succinyl-CoA  (cytosol)
   KEGG R00833; MetaNetX MNXR101661

218. succinyl-CoA:malate CoA-transferase, EC 2.8.3.22
   L-Malate + Succinyl-CoA ⇌ Succinate + Malyl-CoA  (cytosol)
   KEGG R00406; MetaNetX MNXR106517

219. Transport of succinate, extracellular, EC 2.A.56.-.-
   2 H+ [extracellular space] + Succinate [extracellular space] ⇌ 2 H+ [cytosol] + Succinate [cytosol]
   Genes: CP001726_1_1471

220. succinate transport out via proton antiport (periplasm)
   Succinate [cytosol] + H+ [extracellular space] → H+ [cytosol] + Succinate [extracellular space]
   Genes: CP001726_1_1471

221. Succinate:(acceptor) oxidoreductase, EC 1.3.99.1
   H+ + Succinate + FAD → Fumarate + FADH2  (cytosol)
   KEGG R00408; MetaNetX MNXR99636

222. Succinyl-CoA:oxalate CoA-transferase, EC 2.8.3.2
   H+ + Oxalate + Succinyl-CoA ⇌ Succinate + Oxalyl-CoA  (cytosol)
   KEGG R01559; MetaNetX MNXR107052

223. Glyoxylate:NADP+ oxidoreductase (CoA-oxalylating), EC 1.2.1.17
   Glyoxalate + NADP + CoA ⇌ NADPH + Oxalyl-CoA  (cytosol)
   KEGG R00468; MetaNetX MNXR106544

224. oxalyl-CoA carboxy-lyase (formyl-CoA-forming), EC 4.1.1.8
   H+ + Oxalyl-CoA → CO2 + Formyl-CoA  (cytosol)
   KEGG R01908; MetaNetX MNXR102239

225. formyl-CoA:oxalate CoA-transferase, EC 2.8.3.16
   Oxalate + Formyl-CoA ⇌ Formate + Oxalyl-CoA  (cytosol)
   KEGG R07290; MetaNetX MNXR99616

226. rxn07849, EC 1.2.7.12
   H2O + Formylmethanofuran ⇌ Formate + Methanofuran  (cytosol)
   KEGG R08060; MetaNetX MNXR111641

227. formate transport in via proton symport
   H+ [extracellular space] + Formate [extracellular space] ⇌ H+ [cytosol] + Formate [cytosol]

228. Formylmethanofuran:(acceptor) oxidoreductase, EC 1.2.7.12
   H2O + 2 Oxidizedferredoxin + Formylmethanofuran ⇌ CO2 + H+ + 2 Reducedferredoxin + Methanofuran  (cytosol)

229. 4-cresol:acceptor oxidoreductase (methyl-hydroxylating), EC 1.17.99.1
   H2O + 4 Oxidizedferredoxin + p-Cresol ⇌ 4 H+ + p-Hydroxybenzaldehyde + 4 Reducedferredoxin  (cytosol)

230. methylene tetrahydrofolate reductase (bifurcating)
   2 NAD + 2 Reducedferredoxin + 5-Methyltetrahydrofolate ⇌ 2 NADH + 5-10-Methylenetetrahydrofolate + 2 Oxidizedferredoxin  (cytosol)

231. alpha-D-Glucose 1-phosphate 1,6-phosphomutase, EC 5.4.2.2
   Glucose-1-phosphate ⇌ D-glucose-6-phosphate  (cytosol)
   KEGG R08639; MetaNetX MNXR102548

232. sn-Glycerol-3-phosphate:D-glucose 6-phosphotransferase, EC 2.7.1.142
   D-Glucose + Glycerol-3-phosphate ⇌ D-glucose-6-phosphate + Glycerol  (cytosol)
   KEGG R00850; MetaNetX MNXR106714

233. glycerol:NAD+ 2-oxidoreductase, EC 1.1.1.6
   NAD + Glycerol ⇌ H+ + NADH + Glycerone  (cytosol)
   KEGG R01034; MetaNetX MNXR100326

234. fructose 6-phosphate aldolase
   D-fructose-6-phosphate ⇌ Glycerone + Glyceraldehyde3-phosphate  (cytosol)

235. Sedoheptulose-7-phosphate:D-glyceraldehyde-3-phosphate glycolaldehyde transferase, EC 2.2.1.1
   Glyceraldehyde3-phosphate + Sedoheptulose7-phosphate ⇌ ribose-5-phosphate + D-Xylulose5-phosphate  (cytosol)
   MetaNetX MNXR107105

236. D-ribose-5-phosphate aldose-ketose-isomerase, EC 5.3.1.6
   ribose-5-phosphate ⇌ D-Ribulose5-phosphate  (cytosol)
   MetaNetX MNXR106809

237. D-Ribulose-5-phosphate 3-epimerase, EC 5.1.3.1
   D-Ribulose5-phosphate ⇌ D-Xylulose5-phosphate  (cytosol)
   KEGG R01529; MetaNetX MNXR104083

238. beta-D-Fructose 6-phosphate:D-glyceraldehyde-3-phosphate glycolaldehyde transferase, EC 2.2.1.1
   Glyceraldehyde3-phosphate + 6-O-phosphonato-beta-D-fructofuranose ⇌ D-Erythrose4-phosphate + D-Xylulose5-phosphate  (cytosol)

239. D-Ribose 1,5-phosphomutase, EC 5.4.2.2
   Ribose 1-phosphate ⇌ ribose-5-phosphate  (cytosol)
   MetaNetX MNXR106810

240. stearoyl-cardiolipin synthase
   2 Phosphatidylglycerol dioctadecanoyl ⇌ Glycerol + Stearoylcardiolipin (B. subtilis)  (cytosol)

241. isoheptadecanoyl-cardiolipin synthase
   2 Diisoheptadecanoylphosphatidylglycerol ⇌ Glycerol + Isoheptadecanoylcardiolipin (B. subtilis)  (cytosol)

242. anteisoheptadecanoyl-cardiolipin synthase
   2 Dianteisoheptadecanoylphosphatidylglycerol ⇌ Glycerol + Anteisoheptadecanoylcardiolipin (B. subtilis)  (cytosol)

243. 4-methyl-2-oxopentanoate:NAD+ oxidoreductase (CoA-mehtylpropanoylating), EC 1.2.1.25
   NAD + CoA + 4MOP → CO2 + NADH + Isovaleryl-CoA  (cytosol)
   KEGG R01651; MetaNetX MNXR102172

244. b-ketoacyl synthetase (Iso-C17:0)
   17 H+ + 12 NADPH + 6 Malonyl-CoA + Isovaleryl-CoA → 6 CO2 + 5 H2O + 12 NADP + 7 CoA + fa11  (cytosol)

245. ATP:dTMP phosphotransferase, EC 2.7.4.12, 2.7.4.13, 2.7.4.9
   H+ + ATP + dTMP ⇌ ADP + dTDP  (cytosol)
   KEGG R02094; MetaNetX MNXR97804

246. ATP:dUMP phosphotransferase, EC 2.7.4.12, 2.7.4.13, 2.7.4.9
   H+ + ATP + dUMP ⇌ ADP + dUDP  (cytosol)
   KEGG R02098; MetaNetX MNXR105160

247. D-Ornithine 4,5-aminomutase, EC 5.4.3.5
   D-Ornithine ⇌ 2,4-Diaminopentanoate  (cytosol)
   KEGG R02461; MetaNetX MNXR107523

248. (R)-Pantoate:NADP+ 2-oxidoreductase, EC 1.1.1.169
   NADP + Pantoate ⇌ H+ + NADPH + 2-Dehydropantoate  (cytosol)
   KEGG R02472; MetaNetX MNXR97779

249. Methylmalonyl-CoA epimerase, EC 5.1.99.1
   L-methylmalonyl-CoA ⇌ D-methylmalonyl-CoA  (cytosol)
   KEGG R02765; MetaNetX MNXR101657

250. ATP:pantetheine-4'-phosphate adenylyltransferase, EC 2.7.7.3
   ATP + Phosphopantetheine ⇌ PPi + Dephospho-CoA  (cytosol)
   KEGG R03035; MetaNetX MNXR95892

251. ATP:dephospho-CoA 3'-phosphotransferase, EC 2.7.1.24
   ATP + Dephospho-CoA → H+ + ADP + CoA  (cytosol)
   KEGG R00130; MetaNetX MNXR97762

252. rxn02261, EC 3.1.2.4
   H2O + 3-Hydroxypropanoyl-CoA → 2 H+ + CoA + Hydracrylic acid  (cytosol)
   KEGG R03158; MetaNetX MNXR94900

253. Uroporphyrinogen-III carboxy-lyase, EC 4.1.1.37
   4 H+ + UroporphyrinogenIII → 4 CO2 + CoproporphyrinogenIII  (cytosol)
   KEGG R03197; MetaNetX MNXR105140

254. coproporphyrinogen-III:S-adenosyl-L-methionine oxidoreductase(decarboxylating), EC 1.3.98.3
   2 S-Adenosyl-L-methionine + CoproporphyrinogenIII → 2 CO2 + 2 L-Methionine + 2 5'-Deoxyadenosine + ProtoporphyrinogenIX  (cytosol)
   KEGG R06895; MetaNetX MNXR96881

255. L-methionine transport out via proton antiport
   L-Methionine [cytosol] + H+ [extracellular space] → H+ [cytosol] + L-Methionine [extracellular space]
   Genes: CP001726_1_756
   MetaNetX MNXR101491

256. nonpolar-amino-acid-transporting ATPase, EC 3.6.3.22
   H2O [cytosol] + ATP [cytosol] + L-Methionine [extracellular space] → H+ [cytosol] + ADP [cytosol] + Phosphate [cytosol] + L-Methionine [cytosol]
   Genes: CP001726_1_406
   MetaNetX MNXR101489

257. L-methionine reversible transport via proton symport
   H+ [extracellular space] + L-Methionine [extracellular space] ⇌ H+ [cytosol] + L-Methionine [cytosol]
   Genes: CP001726_1_756

258. 5-deoxyadenosine phosphorylase, EC 2.4.2.28
   Phosphate + 5'-Deoxyadenosine → Adenine + 5-Deoxyribose-1-phosphate  (cytosol)

259. 2-Hydroxybutane-1,2,4-tricarboxylate hydro-lyase, EC 4.2.1.114
   Homocitrate ⇌ H2O + cis-Homoaconitate  (cytosol)
   MetaNetX MNXR108174

260. Homoisocitrate hydro-lyase, EC 4.2.1.114
   Homoisocitrate ⇌ H2O + cis-Homoaconitate  (cytosol)
   KEGG R04371; MetaNetX MNXR100552

261. 2-amino-4-hydroxy-6-(D-erythro-1,2,3-trihydroxypropyl)-7,8-dihydropteridine glycolaldehyde-lyase, EC 4.1.2.25
   Dihydroneopterin → Glycolaldehyde + 6-hydroxymethyl dihydropterin  (cytosol)
   MetaNetX MNXR97415

262. S-Adenosyl-L-methionine:uroporphyrin-III C-methyltransferase, EC 1.3.1.76
   NAD + Precorrin 2 → 2 H+ + NADH + Sirohydrochlorin  (cytosol)
   KEGG R03947; MetaNetX MNXR104373

263. 10-Formyltetrahydrofolate:5'-phosphoribosylglycinamide formyltransferase, EC 2.1.2.2
   10-Formyltetrahydrofolate + GAR ⇌ H+ + Tetrahydrofolate + N-Formyl-GAR  (cytosol)
   KEGG R04325; MetaNetX MNXR99623

264. 5,6,7,8-Tetrahydrofolate:NAD+ oxidoreductase, EC 1.5.1.3
   NAD + Tetrahydrofolate ⇌ H+ + NADH + Dihydrofolate  (cytosol)
   KEGG R00936; MetaNetX MNXR97402

265. 5'-Phosphoribosylformylglycinamide:L-glutamine amido-ligase (ADP-forming), EC 6.3.5.3
   H2O + ATP + L-Glutamine + N-Formyl-GAR → H+ + ADP + Phosphate + L-Glutamate + 5'-Phosphoribosylformylglycinamidine  (cytosol)
   MetaNetX MNXR108904

266. N-succinyl-L-glutamate 5-semialdehyde:NAD+ oxidoreductase, EC 1.2.1.71
   H2O + NAD + N-Succinyl-L-glutamate 5-semialdehyde ⇌ 2 H+ + NADH + N-Succinyl-L-glutamate  (cytosol)
   KEGG R05049; MetaNetX MNXR104368

267. 4-hydroxyphenylacetate carboxy-lyase, EC 4.1.1.83
   H+ + 4-Hydroxyphenylacetate → CO2 + p-Cresol  (cytosol)
   MetaNetX MNXR110984

268. Riboflavin permease
   Riboflavin [extracellular space] ⇌ Riboflavin [cytosol]

269. D-Glucose-1-phosphate:riboflavin 5'-phosphotransferase, EC 2.7.1.42
   Glucose-1-phosphate + Riboflavin ⇌ D-Glucose + FMN  (cytosol)
   KEGG R00550; MetaNetX MNXR106579

270. ATP:FMN adenylyltransferase, EC 2.7.7.2
   ATP + FMN ⇌ PPi + FAD  (cytosol)
   KEGG R00161; MetaNetX MNXR95501

271. cob(II)yrinic acid-a,c-diamide:FMN oxidoreductase, EC 2.5.1.17
   FMNH2 + 2 Cob(II)yrinate diamide ⇌ 3 H+ + FMN + 2 Cob(I)yrinate diamide  (cytosol)

272. b-ketoacyl synthetase (Anteiso-C17:0)
   17 H+ + 12 NADPH + 6 Malonyl-CoA + 2-Methylbutyryl-CoA → 6 CO2 + 5 H2O + 12 NADP + 7 CoA + fa12  (cytosol)

273. PHEt6, EC 2.A.3.1.-
   H+ [extracellular space] + L-Phenylalanine [extracellular space] ⇌ H+ [cytosol] + L-Phenylalanine [cytosol]
   MetaNetX MNXR102635

274. 2-(hydroxymethyl)phenol transport in/out via proton symport
   H+ [extracellular space] + Saligenin [extracellular space] ⇌ H+ [cytosol] + Saligenin [cytosol]

275. salicyl alcohol dehydrogenase
   NAD + Saligenin ⇌ H+ + NADH + Salicylaldehyde  (cytosol)

276. chorismate transport in/out via proton symport
   H+ [extracellular space] + Chorismate [extracellular space] ⇌ H+ [cytosol] + Chorismate [cytosol]

277. Chorismate hydroxymutase, EC 5.4.4.2
   Chorismate ⇌ Isochorismate  (cytosol)
   KEGG R01717; MetaNetX MNXR100784

278. PABB
   NH3 + Chorismate ⇌ H2O + ADC  (cytosol)
   KEGG R05552; MetaNetX MNXR102311

279. 4-amino-4-deoxychorismate pyruvate-lyase, EC 4.1.3.38
   ADC → Pyruvate + H+ + ABEE  (cytosol)
   KEGG R05553; MetaNetX MNXR95436

280. salicylate synthase
   Chorismate → Pyruvate + SALC  (cytosol)
   KEGG R06603; MetaNetX MNXR104265

281. Chorismate pyruvatemutase, EC 5.4.99.5
   Chorismate → Prephenate  (cytosol)
   KEGG R01715; MetaNetX MNXR96708

282. prephenate hydro-lyase (decarboxylating; phenylpyruvate-forming), EC 4.2.1.51
   H+ + Prephenate → CO2 + H2O + Phenylpyruvate  (cytosol)
   MetaNetX MNXR103123

283. Prephenate:NAD+ oxidoreductase(decarboxylating), EC 1.3.1.12
   NAD + Prephenate → CO2 + NADH + p-hydroxyphenylpyruvate  (cytosol)
   KEGG R01728; MetaNetX MNXR103121

284. 4-hydroxyphenylpyruvate carboxy-lyase, EC 4.1.1.80
   H+ + p-hydroxyphenylpyruvate → CO2 + 4-Hydroxyphenylacetaldehyde  (cytosol)
   KEGG R03341; MetaNetX MNXR108106

285. iron (III) dicitrate transport via ABC system
   H2O [cytosol] + ATP [cytosol] + fe3 [extracellular space] + 2 Citrate [extracellular space] → H+ [cytosol] + ADP [cytosol] + Phosphate [cytosol] + 2 Citrate [cytosol] + fe3 [cytosol]

286. L-tryptophan transport in via proton symport, EC 2.A.3.1.-
   H+ [extracellular space] + L-Tryptophan [extracellular space] ⇌ H+ [cytosol] + L-Tryptophan [cytosol]
   MetaNetX MNXR104950

287. L-tryptophan indole-lyase (deaminating; pyruvate-forming), EC 4.1.99.1
   H2O + L-Tryptophan → Pyruvate + NH3 + indol  (cytosol)
   KEGG R00673; MetaNetX MNXR104941

288. Indole transport via diffusion (extracellular to periplasm)
   indol [cytosol] ⇌ indol [extracellular space]
   MetaNetX MNXR100836

289. acyl-CoA dehydrogenase (hexadecanoyl-CoA)
   H+ + NADH + (2E)-Hexadecenoyl-CoA → NAD + Palmitoyl-CoA  (cytosol)

290. fatty-acyl-CoA synthase (n-C18:0CoA)
   3 H+ + 2 NADPH + Malonyl-CoA + Palmitoyl-CoA → CO2 + H2O + 2 NADP + CoA + strcoa  (cytosol)

291. acyl-CoA:sn-glycerol-3-phosphate 1-O-acyltransferase, EC 2.3.1.15
   Glycerol-3-phosphate + strcoa → CoA + 1-octadecanoyl-sn-glycerol 3-phosphate  (cytosol)

292. stearoyl-1-acylglycerol-3-phosphate O-acyltransferase, EC 2.3.1.51
   H+ + strcoa + 1-octadecanoyl-sn-glycerol 3-phosphate → CoA + 1,2-dioctadecanoyl-sn-glycerol 3-phosphate  (cytosol)

293. CDP-diacylglycerol synthetase (n-C18:0), EC 2.7.7.41
   CTP + 1,2-dioctadecanoyl-sn-glycerol 3-phosphate → H+ + PPi + CDP-1,2-dioctadecanoylglycerol  (cytosol)

294. Phosphatidylglycerol synthase (n-C18:0), EC 2.7.8.5
   Glycerol-3-phosphate + CDP-1,2-dioctadecanoylglycerol → CMP + Phosphatidylglycerophosphate dioctadecanoyl  (cytosol)

295. phosphatidylglycerol phosphate phosphatase (n-C18:0), EC 3.1.3.27
   H2O + Phosphatidylglycerophosphate dioctadecanoyl → H+ + Phosphate + Phosphatidylglycerol dioctadecanoyl  (cytosol)

296. Phosphatidate phosphatase (n-C18:0), EC 3.1.3.4
   H2O + 1,2-dioctadecanoyl-sn-glycerol 3-phosphate → H+ + Phosphate + 1,2-Diacyl-sn-glycerol dioctadecanoyl  (cytosol)

297. stearoyl-UDP-glucosyltransferase (monoglucosyl)
   UDP-glucose + 1,2-Diacyl-sn-glycerol dioctadecanoyl ⇌ UDP + Monoglucosyl-1,2 distearoylglycerol  (cytosol)

298. stearoyl-UDP-glucosyltransferase (diglucosyl)
   UDP-glucose + Monoglucosyl-1,2 distearoylglycerol ⇌ UDP + Diglucosyl-1,2 distearoylglycerol  (cytosol)

299. stearoyl-lipoteichoic acid synthesis (n=24), linked, unsubstituted, EC 2.7.8.12
   24 CDPglycerol + Diglucosyl-1,2 distearoylglycerol ⇌ 24 H+ + 24 CMP + Stearoyllipoteichoic acid (n=24), linked, unsubstituted  (cytosol)

300. stearoyl-lipoteichoic acid synthesis (n=24), linked, glucose substituted, EC 2.4.1.52
   24 UDP-glucose + Stearoyllipoteichoic acid (n=24), linked, unsubstituted ⇌ 24 UDP + Stearoyllipoteichoic acid (n=24), linked, glucose substituted  (cytosol)

301. stearoyl-lipoteichoic acid synthesis (n=24), linked, N-acetylglucosamine substituted, EC 2.7.8.-
   24 UDP-N-acetylglucosamine + Stearoyllipoteichoic acid (n=24), linked, unsubstituted ⇌ 24 UDP + Stearoyllipoteichoic acid (n=24), linked, N-acetyl-D-glucosamine  (cytosol)

302. stearoyl-lipoteichoic acid synthesis (n=24), unlinked, D-alanine substituted
   24 ATP + 24 D-Alanine + Stearoyllipoteichoic acid (n=24), linked, unsubstituted → 48 H+ + 24 AMP + 24 PPi + Stearoyllipoteichoic acid (n=24), linked, D-alanine substituted  (cytosol)

303. Chloride/proton antiport
   H+ [cytosol] + 2 Cl- [extracellular space] ⇌ H+ [extracellular space] + 2 Cl- [cytosol]
   MetaNetX MNXR96796

304. murein L,D-carboxypeptidase (murein4p4p) (periplasm), EC 3.4.17.13
   H2O + two linked disacharide tetrapeptide murein units (uncrosslinked, middle of chain) ⇌ D-Alanine + two linked disacharide tetrapeptide and tripeptide murein units (uncrosslinked, middle of chain)  (cytosol)

305. isoheptadecanoyl-lipoteichoic acid synthesis (n=24), unlinked, D-alanine substituted
   24 ATP + 24 D-Alanine + Isoheptadecanoyllipoteichoic acid (n=24), linked, unsubstituted → 48 H+ + 24 AMP + 24 PPi + Isoheptadecanoyllipoteichoic acid (n=24), linked, D-alanine substituted  (cytosol)